SRR9274669.asm1 (Gibbons-Lab/2021_microbiome_course_data): Selenoamino acid metabolism
Organism: an organism or community that the file does not name
6 reactions and 6 genes.
The model file names no subsystems; reactions are grouped by the subsystem or pathway that their identifiers have in BiGG, VMH, KEGG or MetaCyc, so a group may be only a fragment of its pathway.

1. Se-Adenosylselenohomocysteine hydrolase, EC 3.3.1.1
   H2O + Se-Adenosylselenohomocysteine -> Adenosine + Selenohomocysteine  (cytosol)
   Genes: k141_155_18

2. Se-Adenosylselenohomocysteine hydrolase, EC 3.3.1.1
   H2O + Se-Adenosylselenohomocysteine <-> Adenosine + Selenohomocysteine  (cytosol)
   Genes: k141_155_18

3. Selenate adenylyltransferase, EC 2.7.7.4
   ATP + H+ + Selenate -> Adenylylselenate + Diphosphate  (cytosol)
   Genes: k141_135_13 or (k141_135_11 and k141_135_12)

4. Adenylyl-selenate kinase, EC 2.7.1.25
   Adenylylselenate + ATP -> 3'-Phosphoadenylylselenate + ADP + H+  (cytosol)
   Genes: k141_135_13 or (k141_135_11 and k141_135_12)

5. O3-Acetyl-L-serine acetate-lyase (adding hydrogen sulfide), cytosol, EC 2.5.1.47
   O-Acetyl-L-serine + Selenide -> Acetate + Selenocysteine  (cytosol)
   Genes: k141_209_148

6. Selenocysteine lyase (nadph)
   NADPH + Selenocysteine -> L-Alanine + NADP+ + Selenide  (cytosol)
   Genes: k141_92_30

Genes: k141_209_148, k141_135_13, k141_135_11, k141_135_12, k141_155_18, k141_92_30